ethanolamine utilization in an organism or community that the file does not name
Subsystem of filtered-Reactions.tbl (DriesClose/Validation-PaRMMoSaHN), a genome-scale metabolic model of an organism or community that the file does not name. It holds 20 reactions and 6 genes.

1. acetyl-CoA:phosphate acetyltransferase, EC 2.3.1.8
   Phosphate + Acetyl-CoA <=> CoA + Acetylphosphate  (cytosol)
   Genes: BCPNCO_08995

2. ATP:acetate phosphotransferase, EC 2.7.2.1
   ATP + Acetate <=> ADP + Acetylphosphate  (cytosol)
   Genes: BCPNCO_09000

3. ethanolamine ammonia-lyase (acetaldehyde-forming), EC 4.3.1.7
   Aminoethanol => NH3 + Acetaldehyde  (cytosol)
   Genes: BCPNCO_13925

4. Ethanol:NAD+ oxidoreductase, EC 1.1.1.1
   NAD + Ethanol <=> H+ + NADH + Acetaldehyde  (cytosol)
   Genes: BCPNCO_19285 or BCPNCO_19935

5. Glycerol:NAD+ oxidoreductase, EC 1.1.1.1
   NAD + Glycerol <=> H+ + NADH + D-Glyceraldehyde  (cytosol)
   Genes: BCPNCO_19285 or BCPNCO_19935

6. Retinol:NAD+ oxidoreductase, EC 1.1.1.1
   NAD + Retinol <=> H+ + NADH + Retinal  (cytosol)
   Genes: BCPNCO_19285 or BCPNCO_19935

7. Propane-1,3-diol:NAD+ 1-oxidoreductase, EC 1.1.1.1
   H+ + NADH + Propanal <=> NAD + Optal  (cytosol)
   Genes: BCPNCO_19285 or BCPNCO_19415 or BCPNCO_19935

8. Phenylethylalcohol:NAD+ oxidoreductase, EC 1.1.1.1
   NAD + 2-phenylethanol <=> H+ + NADH + alpha-Tolualdehyde  (cytosol)
   Genes: BCPNCO_19285 or BCPNCO_19935

9. 4-Hydroxyphenylethanol:NAD+ oxidoreductase, EC 1.1.1.1
   NAD + Tyrosol <=> H+ + NADH + 4-Hydroxyphenylacetaldehyde  (cytosol)
   Genes: BCPNCO_19285 or BCPNCO_19935

10. rxn03282, EC 1.1.1.1
   NAD + 5beta-Cholestane-3alpha,7alpha,26-triol <=> H+ + NADH + 3alpha,7alpha-Dihydroxy-5beta-cholestan-26-al  (cytosol)
   Genes: BCPNCO_19285 or BCPNCO_19935

11. 3,4-Dihydroxyphenylethyleneglycol:NAD+ oxidoreductase, EC 1.1.1.1
   NAD + 3,4-Dihydroxyphenylethyleneglycol <=> H+ + NADH + 3,4-Dihydroxymandelaldehyde  (cytosol)
   Genes: BCPNCO_19285 or BCPNCO_19935

12. 3-Methylbutanol:NAD(P) oxidoreductase, EC 1.1.1.1
   NAD + Isoamyl alcohol <=> H+ + NADH + 3-Methylbutanal  (cytosol)
   Genes: BCPNCO_19285 or BCPNCO_19935

13. 1-hydroxymethylnaphthalene:NAD+ oxidoreductase, EC 1.1.1.1
   NAD + 1-Naphthalenemethanol <=> H+ + NADH + 1-Naphthaldehyde  (cytosol)
   Genes: BCPNCO_19285 or BCPNCO_19935

14. (2-naphthyl)methanol:NAD+ oxidoreductase, EC 1.1.1.1
   NAD + (2-Naphthyl)methanol <=> H+ + NADH + 2-Naphthaldehyde  (cytosol)
   Genes: BCPNCO_19285 or BCPNCO_19935

15. Trichloroethanol:NAD+ oxidoreductase, EC 1.1.1.1
   H+ + NADH + Chloral hydrate => H2O + NAD + Trichloroethanol  (cytosol)
   Genes: BCPNCO_19285 or BCPNCO_19935

16. alcophosphamide:NAD+ oxidoreductase, EC 1.1.1.1
   H+ + NADH + Aldophosphamide <=> NAD + Alcophosphamide  (cytosol)
   Genes: BCPNCO_19285 or BCPNCO_19935

17. 2-phenyl-1,3-propanediol monocarbamate:NAD+ oxidoreductase, EC 1.1.1.1
   NAD + 2-Phenyl-1,3-propanediol monocarbamate <=> H+ + NADH + 3-Carbamoyl-2-phenylpropionaldehyde  (cytosol)
   Genes: BCPNCO_19285 or BCPNCO_19935

18. 4-hydroxy-5-phenyltetrahydro-1,3-oxazin-2-one:NAD+ oxidoreductase, EC 1.1.1.1
   NAD + 4-Hydroxy-5-phenyltetrahydro-1,3-oxazin-2-one <=> H+ + NADH + 5-Phenyl-1,3-oxazinane-2,4-dione  (cytosol)
   Genes: BCPNCO_19285 or BCPNCO_19935

19. trans-3-Chloro-2-propene-1-ol:NAD+ oxidoreductase, EC 1.1.1.1
   NAD + trans-3-Chloro-2-propene-1-ol <=> H+ + NADH + 3-Chloroallyl aldehyde  (cytosol)
   Genes: BCPNCO_19285 or BCPNCO_19935

20. cis-3-Chloro-2-propene-1-ol:NAD+ oxidoreductase, EC 1.1.1.1
   NAD + cis-3-Chloro-2-propene-1-ol <=> H+ + NADH + cis-3-Chloroallyl aldehyde  (cytosol)
   Genes: BCPNCO_19285 or BCPNCO_19935